Cardiolipin Biosynthesis CL(18:3(9Z,12Z,15Z)/20:1(11Z)/22:1(13Z)/22:1(13Z)) (SMP0082152, PW083168)

Organism: Arabidopsis thaliana
Category: Metabolite Pathway / Metabolic

Summary:
Cardiolipin (CL) is an important component of the inner mitochondrial membrane, and it is essential for the optimal function of numerous enzymes that are involved in mitochondrial energy metabolism (Wikipedia). Cardiolipin biosynthesis occurs mainly in the mitochondria. All membrane-localized enzymes are coloured dark green in the image. First, dihydroxyacetone phosphate (or glycerone phosphate) from glycolysis is used by the chloroplastic enzyme glycerol-3-phosphate dehydrogenase [NAD(+)] to synthesize sn-glycerol 3-phosphate. Second, the mitochondrial enzyme glycerol-3-phosphate acyltransferase esterifies an acyl-group to the sn-1 position of sn-glycerol 3-phosphate to form 1-acyl-sn-glycerol 3-phosphate (lysophosphatidic acid or LPA). Third, the enzyme 1-acyl-sn-glycerol-3-phosphate acyltransferase converts LPA into phosphatidic acid (PA or 1,2-diacyl-sn-glycerol 3-phosphate) by esterifying an acyl-group to the sn-2 position of the glycerol backbone. PA is then transferred to the inner mitochondrial membrane to continue cardiolipin synthesis. Fourth, magnesium-dependent phosphatidate cytidylyltransferase catalyzes the conversion of PA into CDP-diacylglycerol. Fifth, CDP-diacylglycerol--glycerol-3-phosphate 3-phosphatidyltransferase synthesizes phosphatidylglycerophosphate (PGP). Sixth, phosphatidylglycerophosphatase and protein-tyrosine phosphatase dephosphorylates PGP to form phosphatidylglycerol (PG). Last, cardiolipin synthase catalyzes the synthesis of cardiolipin by transferring a phosphatidyl group from a second CDP-diacylglycerol to PG. It requires a divalent metal cation cofactor.

Steps:
1. NADH + Dihydroxyacetone phosphate + Hydrogen Ion => NAD + Glycerol 3-phosphate; catalysed by Glycerol-3-phosphate dehydrogenase [NAD(+)], chloroplastic (DHAPRD)
2. alpha-Linolenoyl-CoA + Glycerol 3-phosphate => Coenzyme A + LPA(18:3(9Z,12Z,15Z)/0:0); catalysed by glycerol-3-phosphate acyltransferase 1 (GPAT1)
3. Gondoyl-CoA + LPA(18:3(9Z,12Z,15Z)/0:0) => Coenzyme A + PA(18:3(9Z,12Z,15Z)/20:1(11Z)); catalysed by 1-acyl-sn-glycerol-3-phosphate acyltransferase 3 (LPAT3)
4. Transport: PA(18:3(9Z,12Z,15Z)/20:1(11Z)) [Mitochondrial Outer Membrane] => PA(18:3(9Z,12Z,15Z)/20:1(11Z)) [Mitochondrial Inner Membrane]
5. PA(18:3(9Z,12Z,15Z)/20:1(11Z)) + Cytidine triphosphate => CDP-DG(18:3(9Z,12Z,15Z)/20:1(11Z)) + Pyrophosphate; catalysed by Phosphatidate cytidylyltransferase 1 (CDS1); EC 2.7.7.41
6. CDP-DG(18:3(9Z,12Z,15Z)/20:1(11Z)) + Glycerol 3-phosphate => PGP(18:3(9Z,12Z,15Z)/20:1(11Z)) + Cytidine monophosphate; catalysed by CDP-diacylglycerol--glycerol-3-phosphate 3-phosphatidyltransferase 1, chloroplastic (PGP1); EC 2.7.8.5
7. PGP(18:3(9Z,12Z,15Z)/20:1(11Z)) + Water => PG(18:3(9Z,12Z,15Z)/20:1(11Z)) + Phosphate; catalysed by Putative dual specificity protein phosphatase DSP8 (AT2G35680)
8. PG(18:3(9Z,12Z,15Z)/20:1(11Z)) + CDP-DG(22:1(13Z)/22:1(13Z)) => Cytidine monophosphate + CL(18:3(9Z,12Z,15Z)/20:1(11Z)/22:1(13Z)/22:1(13Z)); catalysed by Cardiolipin synthase (CMP-forming), mitochondrial (CLS)

Linked pathways:
Glycolysis via Dihydroxyacetone phosphate

Proteins:
Cardiolipin synthase (CMP-forming), mitochondrial (CLS, Q93YW7); Phosphatidate cytidylyltransferase 1 (CDS1, O04928); 1-acyl-sn-glycerol-3-phosphate acyltransferase 3 (LPAT3, Q9SYC8); Putative dual specificity protein phosphatase DSP8 (AT2G35680, Q9ZQP1); glycerol-3-phosphate acyltransferase 1 (GPAT1, Q9SHJ5); CDP-diacylglycerol--glycerol-3-phosphate 3-phosphatidyltransferase 1, chloroplastic (PGP1, O80952); Glycerol-3-phosphate dehydrogenase [NAD(+)] 1, chloroplastic (DHAPRD, Q9SCX9)

Metabolites:
CDP-DG(18:3(9Z,12Z,15Z)/20:1(11Z)); CDP-DG(22:1(13Z)/22:1(13Z)); CL(18:3(9Z,12Z,15Z)/20:1(11Z)/22:1(13Z)/22:1(13Z)); Coenzyme A; Cytidine monophosphate; Cytidine triphosphate; Dihydroxyacetone phosphate; Glycerol 3-phosphate; Gondoyl-CoA; Hydrogen Ion; LPA(18:3(9Z,12Z,15Z)/0:0); NAD; NADH; PA(18:3(9Z,12Z,15Z)/20:1(11Z)); PG(18:3(9Z,12Z,15Z)/20:1(11Z)); PGP(18:3(9Z,12Z,15Z)/20:1(11Z)); Phosphate; Pyrophosphate; Water; alpha-Linolenoyl-CoA

References:
PMID 22409430, PMID 22303259, PMID 9628582, PMID 27862469, PMID 14593172, PMID 12897259, PMID 11130712, PMID 14993207, PMID 9085581, PMID 12068104, PMID 10617197